target_model_Cluster16_nrps (kaist-sbml/gem): Glycerophospholipid Metabolism (part 2 of 2)
Organism: an organism or community that the file does not name
194 reactions and 18 genes.

reaction | equation | compartment | EC | gene rule | PMID
Phosphatidate phosphatase (iso-C14:0) | H2O + 1,2-diisotetradecanoyl-sn-glycerol 3-phosphate → Phosphate + 1,2-Diacyl-sn-glycerol (diisotetradecanoyl, iso-C14:0) | cytoplasm | - | - | -
Triacylglycerol synthase (iso-C14:0) | Isomyristoyl-ACP (iso-C14:0ACP) + 1,2-Diacyl-sn-glycerol (diisotetradecanoyl, iso-C14:0) → acyl carrier protein + Triacylglycerol (triisotetradecanoyl, iso-C14:0) | cytoplasm | - | - | -
acylphosphatase (iso-C14:0) | Isotetradecanoyl-phosphate (iso-C14:0) + H2O → Phosphate + Isotetradecanoate (iso-C14:0) + 2 H+ | cytoplasm | - | XNR_RS06110 | -
acyl-(acyl carrier protein):phosphate acyltransferase (iso-C15:0) | Phosphate + H+ + Isopentadecanoyl-ACP (iso-C15:0ACP) → Isopentadecanoyl-phosphate (iso-C15:0) + acyl carrier protein | cytoplasm | - | - | -
acyl-phosphate:glycerol-3-phosphate acyltransferase (iso-C15:0) | Glycerol 3-phosphate + Isopentadecanoyl-phosphate (iso-C15:0) → H+ + Phosphate + 1-isopentadecanoyl-sn-glycerol 3-phosphate | cytoplasm | - | - | -
1-pentadecanoyl-sn-glycerol 3-phosphate O-acyltransferase (iso-C15:0) | Isopentadecanoyl-ACP (iso-C15:0ACP) + 1-isopentadecanoyl-sn-glycerol 3-phosphate → acyl carrier protein + 1,2-diisopentadecanoyl-sn-glycerol 3-phosphate | cytoplasm | - | SCO0920 or XNR_RS00425 or XNR_RS23565 or XNR_RS26180 or XNR_RS27655 or XNR_RS23565 or XNR_RS26180 or XNR_RS27655 | -
CDP-diacylglycerol synthetase (iso-C15:0) | 1,2-diisopentadecanoyl-sn-glycerol 3-phosphate + H+ + CTP → CDP-1,2-diisopentadecanoylglycerol + Diphosphate | cytoplasm | - | XNR_RS05940 | -
cardiolipin synthase II (iso-C15:0) | Phosphatidylglycerol (diisopentadecanoyl, iso-C15:0) + CDP-1,2-diisopentadecanoylglycerol → cardiolipin (isotetrapentadecanoyl, iso-C15:0) + H+ + CMP | cytoplasm | - | XNR_RS27050 | -
Phosphatidylglycerol synthase (iso-C15:0) | CDP-1,2-diisopentadecanoylglycerol + Glycerol 3-phosphate → H+ + CMP + Phosphatidylglycerophosphate (diisopentadecanoyl, iso-C15:0) | cytoplasm | - | XNR_RS05505 | -
Phosphatidylinositol synthase (iso-C15:0) | myo-Inositol + CDP-1,2-diisopentadecanoylglycerol → phosphatidylinositol (diisopentadecanoyl, iso-C15:0) + H+ + CMP | cytoplasm | - | XNR_RS26400 | -
Phosphatidylserine syntase (iso-C15:0) | L-Serine + CDP-1,2-diisopentadecanoylglycerol → phosphatidylserine (diisopentadecanoyl, iso-C15:0) + CMP + H+ | cytoplasm | - | XNR_RS17560 or XNR_RS02275 | -
Phosphatidylserine decarboxylase (iso-C15:0) | H+ + phosphatidylserine (diisopentadecanoyl, iso-C15:0) → CO2 + phosphatidylethanolamine (diisopentadecanoyl, iso-C15:0) | cytoplasm | - | XNR_RS02270 | -
Phosphatidate phosphatase (iso-C15:0) | 1,2-diisopentadecanoyl-sn-glycerol 3-phosphate + H2O → Phosphate + 1,2-Diacyl-sn-glycerol (diisopentadecanoyl, iso-C15:0) | cytoplasm | - | - | -
Triacylglycerol synthase (iso-C15:0) | Isopentadecanoyl-ACP (iso-C15:0ACP) + 1,2-Diacyl-sn-glycerol (diisopentadecanoyl, iso-C15:0) → Triacylglycerol (triisopentadecanoyl, iso-C15:0) + acyl carrier protein | cytoplasm | - | - | -
acylphosphatase (iso-C15:0) | Isopentadecanoyl-phosphate (iso-C15:0) + H2O → Isopentadecanoate (iso-C15:0) + 2 H+ + Phosphate | cytoplasm | - | XNR_RS06110 | -
acyl-(acyl carrier protein):phosphate acyltransferase (iso-C16:0) | H+ + Phosphate + Isopalmitoyl-ACP (iso-C16:0ACP) → Isohexadecanoyl-phosphate (n-C16:0) + acyl carrier protein | cytoplasm | - | - | -
acyl-phosphate:glycerol-3-phosphate acyltransferase (iso-C16:0) | Isohexadecanoyl-phosphate (n-C16:0) + Glycerol 3-phosphate → 1-isohexadecanoyl-sn-glycerol 3-phosphate + Phosphate + H+ | cytoplasm | - | - | -
1-hexadecanoyl-sn-glycerol 3-phosphate O-acyltransferase (iso-C16:0) | 1-isohexadecanoyl-sn-glycerol 3-phosphate + Isopalmitoyl-ACP (iso-C16:0ACP) → acyl carrier protein + 1,2-diisohexadecanoyl-sn-glycerol 3-phosphate | cytoplasm | - | SCO0920 or XNR_RS00425 or XNR_RS23565 or XNR_RS26180 or XNR_RS27655 or XNR_RS23565 or XNR_RS26180 or XNR_RS27655 | -
CDP-diacylglycerol synthetase (iso-C16:0) | CTP + 1,2-diisohexadecanoyl-sn-glycerol 3-phosphate + H+ → CDP-1,2-diisohexadecanoylglycerol + Diphosphate | cytoplasm | - | XNR_RS05940 | -
cardiolipin synthase II (iso-C16:0) | CDP-1,2-diisohexadecanoylglycerol + Phosphatidylglycerol (diisohexadecanoyl, iso-C16:0) → H+ + cardiolipin (isotetrahexadecanoyl, iso-C16:0) + CMP | cytoplasm | - | XNR_RS27050 | -
Phosphatidylglycerol synthase (iso-C16:0) | CDP-1,2-diisohexadecanoylglycerol + Glycerol 3-phosphate → Phosphatidylglycerophosphate (diisohexadecanoyl, iso-C16:0) + H+ + CMP | cytoplasm | - | XNR_RS05505 | -
Phosphatidylinositol synthase (iso-C16:0) | myo-Inositol + CDP-1,2-diisohexadecanoylglycerol → H+ + phosphatidylinositol (diisohexadecanoyl, iso-C16:0) + CMP | cytoplasm | - | XNR_RS26400 | -
Phosphatidylserine syntase (iso-C16:0) | L-Serine + CDP-1,2-diisohexadecanoylglycerol → phosphatidylserine (diisohexadecanoyl, iso-C16:0) + H+ + CMP | cytoplasm | - | XNR_RS17560 or XNR_RS02275 | -
Phosphatidylserine decarboxylase (iso-C16:0) | H+ + phosphatidylserine (diisohexadecanoyl, iso-C16:0) → CO2 + phosphatidylethanolamine (diisohexadecanoyl, iso-C16:0) | cytoplasm | - | XNR_RS02270 | -
Phosphatidate phosphatase (iso-C16:0) | H2O + 1,2-diisohexadecanoyl-sn-glycerol 3-phosphate → 1,2-Diacyl-sn-glycerol (diisohexadecanoyl, iso-C16:0) + Phosphate | cytoplasm | - | - | -
Triacylglycerol synthase (iso-C16:0) | 1,2-Diacyl-sn-glycerol (diisohexadecanoyl, iso-C16:0) + Isopalmitoyl-ACP (iso-C16:0ACP) → acyl carrier protein + Triacylglycerol (triisohexadecanoyl, iso-C16:0) | cytoplasm | - | - | -
acylphosphatase (iso-C16:0) | H2O + Isohexadecanoyl-phosphate (n-C16:0) → 2 H+ + Isohexadecanoate (n-C16:0) + Phosphate | cytoplasm | - | XNR_RS06110 | -
acyl-(acyl carrier protein):phosphate acyltransferase (iso-C17:0) | H+ + Isoheptadecanoyl-ACP (iso-C17:0ACP) + Phosphate → acyl carrier protein + Isoheptadecanoyl-phosphate (iso-C17:0) | cytoplasm | - | - | -
acyl-phosphate:glycerol-3-phosphate acyltransferase (iso-C17:0) | Glycerol 3-phosphate + Isoheptadecanoyl-phosphate (iso-C17:0) → Phosphate + 1-isoheptadecanoyl-sn-glycerol 3-phosphate + H+ | cytoplasm | - | - | -
1-heptadecanoyl-sn-glycerol 3-phosphate O-acyltransferase (iso-C17:0) | Isoheptadecanoyl-ACP (iso-C17:0ACP) + 1-isoheptadecanoyl-sn-glycerol 3-phosphate → acyl carrier protein + 1,2-diisoheptadecanoyl-sn-glycerol 3-phosphate | cytoplasm | - | SCO0920 or XNR_RS00425 or XNR_RS23565 or XNR_RS26180 or XNR_RS27655 or XNR_RS23565 or XNR_RS26180 or XNR_RS27655 | -
CDP-diacylglycerol synthetase (iso-C17:0) | H+ + 1,2-diisoheptadecanoyl-sn-glycerol 3-phosphate + CTP → CDP-1,2-diisoheptadecanoylglycerol + Diphosphate | cytoplasm | - | XNR_RS05940 | -
cardiolipin synthase II (iso-C17:0) | Phosphatidylglycerol (diisoheptadecanoyl, iso-C17:0) + CDP-1,2-diisoheptadecanoylglycerol → H+ + CMP + cardiolipin (isotetraheptadecanoyl, iso-C17:0) | cytoplasm | - | XNR_RS27050 | -
Phosphatidylglycerol synthase (iso-C17:0) | Glycerol 3-phosphate + CDP-1,2-diisoheptadecanoylglycerol → Phosphatidylglycerophosphate (diisoheptadecanoyl, iso-C17:0) + CMP + H+ | cytoplasm | - | XNR_RS05505 | -
Phosphatidylinositol synthase (iso-C17:0) | myo-Inositol + CDP-1,2-diisoheptadecanoylglycerol → phosphatidylinositol (diisoheptadecanoyl, iso-C17:0) + H+ + CMP | cytoplasm | - | XNR_RS26400 | -
Phosphatidylserine syntase (iso-C17:0) | CDP-1,2-diisoheptadecanoylglycerol + L-Serine → phosphatidylserine (diisoheptadecanoyl, iso-C17:0) + H+ + CMP | cytoplasm | - | XNR_RS17560 or XNR_RS02275 | -
Phosphatidylserine decarboxylase (iso-C17:0) | phosphatidylserine (diisoheptadecanoyl, iso-C17:0) + H+ → CO2 + phosphatidylethanolamine (diisoheptadecanoyl, iso-C17:0) | cytoplasm | - | XNR_RS02270 | -
Phosphatidate phosphatase (iso-C17:0) | 1,2-diisoheptadecanoyl-sn-glycerol 3-phosphate + H2O → Phosphate + 1,2-Diacyl-sn-glycerol (diisoheptadecanoyl, iso-C17:0) | cytoplasm | - | - | -
Triacylglycerol synthase (iso-C17:0) | Isoheptadecanoyl-ACP (iso-C17:0ACP) + 1,2-Diacyl-sn-glycerol (diisoheptadecanoyl, iso-C17:0) → Triacylglycerol (triisoheptadecanoyl, iso-C17:0) + acyl carrier protein | cytoplasm | - | - | -
acylphosphatase (iso-C17:0) | Isoheptadecanoyl-phosphate (iso-C17:0) + H2O → 2 H+ + Phosphate + Isoheptadecanoate (iso-C17:0) | cytoplasm | - | XNR_RS06110 | -
1-tetradecanoyl-sn-glycerol 3-phosphate O-acyltransferase (n-C12:0) | 1-dodecanoyl-sn-glycerol 3-phosphate + Dodecanoyl-ACP (n-C12:0ACP) → acyl carrier protein + 1,2-didodecanoyl-sn-glycerol 3-phosphate | cytoplasm | 2.3.1.51 | SCO0920 or XNR_RS00425 or XNR_RS23565 or XNR_RS26180 or XNR_RS27655 or XNR_RS23565 or XNR_RS26180 or XNR_RS27655 | -
CDP-diacylglycerol synthetase (n-C12:0) | CTP + 1,2-didodecanoyl-sn-glycerol 3-phosphate + H+ → Diphosphate + CDP-1,2-didodecanoylglycerol | cytoplasm | 2.7.7.41 | XNR_RS05940 | -
cardiolipin synthase II (n-C12:0) | CDP-1,2-didodecanoylglycerol + Phosphatidylglycerol (didodecanoyl, n-C12:0) → H+ + CMP + cardiolipin (tetradodecanoyl, n-C12:0) | cytoplasm | - | XNR_RS27050 | -
Phosphatidylglycerol synthase (n-C12:0) | Glycerol 3-phosphate + CDP-1,2-didodecanoylglycerol → H+ + CMP + Phosphatidylglycerophosphate (didodecanoyl, n-C12:0) | cytoplasm | 2.7.8.5 | XNR_RS05505 | -
Phosphatidylinositol synthase (n-C12:0) | CDP-1,2-didodecanoylglycerol + myo-Inositol → H+ + phosphatidylinositol (didodecanoyl, n-C12:0) + CMP | cytoplasm | - | XNR_RS26400 | -
Phosphatidylserine syntase (n-C12:0) | CDP-1,2-didodecanoylglycerol + L-Serine → H+ + CMP + phosphatidylserine (didodecanoyl, n-C12:0) | cytoplasm | 2.7.8.8 | XNR_RS17560 or XNR_RS02275 | -
Phosphatidylserine decarboxylase (n-C12:0) | H+ + phosphatidylserine (didodecanoyl, n-C12:0) → CO2 + phosphatidylethanolamine (didodecanoyl, n-C12:0) | cytoplasm | 4.1.1.65 | XNR_RS02270 | -
1-tetradec-7-enoyl-sn-glycerol 3-phosphate O-acyltransferase (n-C14:1) | 1-tetradec-7-enoyl-sn-glycerol 3-phosphate + cis-tetradec-7-enoyl-[acyl-carrier protein] (n-C14:1) → 1,2-ditetradec-7-enoyl-sn-glycerol 3-phosphate + acyl carrier protein | cytoplasm | 2.3.1.51 | SCO0920 or XNR_RS00425 or XNR_RS23565 or XNR_RS26180 or XNR_RS27655 or XNR_RS23565 or XNR_RS26180 or XNR_RS27655 | -
CDP-diacylglycerol synthetase (n-C14:1) | H+ + CTP + 1,2-ditetradec-7-enoyl-sn-glycerol 3-phosphate → CDP-1,2-ditetradec-7-enoylglycerol + Diphosphate | cytoplasm | 2.7.7.41 | XNR_RS05940 | -
cardiolipin synthase II (n-C14:1) | Phosphatidylglycerol (ditetradec-7-enoyl, n-C14:1) + CDP-1,2-ditetradec-7-enoylglycerol → H+ + CMP + cardiolipin (tetratetradec-7-enoyl, n-C14:1) | cytoplasm | - | XNR_RS27050 | -
Phosphatidylglycerol synthase (n-C14:1) | Glycerol 3-phosphate + CDP-1,2-ditetradec-7-enoylglycerol → Phosphatidylglycerophosphate (ditetradec-7-enoyl, n-C14:1) + H+ + CMP | cytoplasm | - | XNR_RS05505 | -
Phosphatidylinositol synthase (n-C14:1) | CDP-1,2-ditetradec-7-enoylglycerol + myo-Inositol → phosphatidylinositol (ditetradec-7-enoyl, n-C14:1) + H+ + CMP | cytoplasm | - | XNR_RS26400 | -
Phosphatidylserine syntase (n-C14:1) | CDP-1,2-ditetradec-7-enoylglycerol + L-Serine → CMP + phosphatidylserine (ditetradec-7-enoyl, n-C14:1) + H+ | cytoplasm | - | XNR_RS17560 or XNR_RS02275 | -
Phosphatidylserine decarboxylase (n-C14:1) | H+ + phosphatidylserine (ditetradec-7-enoyl, n-C14:1) → phosphatidylethanolamine (ditetradec-7-enoyl, n-C14:1) + CO2 | cytoplasm | - | XNR_RS02270 | -
1-heptadecanoyl-sn-glycerol 3-phosphate O-acyltransferase (n-C17:0) | Heptadecanoyl-ACP (n-C17:0ACP) + 1-heptadecanoyl-sn-glycerol 3-phosphate → 1,2-diheptadecanoyl-sn-glycerol 3-phosphate + acyl carrier protein | cytoplasm | - | SCO0920 or XNR_RS00425 or XNR_RS23565 or XNR_RS26180 or XNR_RS27655 or XNR_RS23565 or XNR_RS26180 or XNR_RS27655 | -
CDP-diacylglycerol synthetase (n-C17:0) | H+ + CTP + 1,2-diheptadecanoyl-sn-glycerol 3-phosphate → Diphosphate + CDP-1,2-diheptadecanoylglycerol | cytoplasm | - | XNR_RS05940 | -
cardiolipin synthase II (n-C17:0) | Phosphatidylglycerol (diheptadecanoyl, n-C17:0) + CDP-1,2-diheptadecanoylglycerol → H+ + CMP + cardiolipin (tetraheptadecanoyl, n-C17:0) | cytoplasm | - | XNR_RS27050 | -
Phosphatidylglycerol synthase (n-C17:0) | Glycerol 3-phosphate + CDP-1,2-diheptadecanoylglycerol → CMP + Phosphatidylglycerophosphate (diheptadecanoyl, n-C17:0) + H+ | cytoplasm | - | XNR_RS05505 | -
Phosphatidylinositol synthase (n-C17:0) | myo-Inositol + CDP-1,2-diheptadecanoylglycerol → phosphatidylinositol (diheptadecanoyl, n-C17:0) + CMP + H+ | cytoplasm | - | XNR_RS26400 | -
Phosphatidylserine syntase (n-C17:0) | L-Serine + CDP-1,2-diheptadecanoylglycerol → phosphatidylserine (diheptadecanoyl, n-C17:0) + CMP + H+ | cytoplasm | - | XNR_RS17560 or XNR_RS02275 | -
Phosphatidylserine decarboxylase (n-C17:0) | H+ + phosphatidylserine (diheptadecanoyl, n-C17:0) → CO2 + phosphatidylethanolamine (diheptadecanoyl, n-C17:0) | cytoplasm | - | XNR_RS02270 | -
1-octadecanoyl-sn-glycerol 3-phosphate O-acyltransferase (n-C18:0) | 1-octadecanoyl-sn-glycerol 3-phosphate + Octadecanoyl-ACP (n-C18:0ACP) → acyl carrier protein + 1,2-dioctadecanoyl-sn-glycerol 3-phosphate | cytoplasm | 2.3.1.51 | SCO0920 or XNR_RS00425 or XNR_RS23565 or XNR_RS26180 or XNR_RS27655 or XNR_RS23565 or XNR_RS26180 or XNR_RS27655 | -
CDP-diacylglycerol synthetase (n-C18:0) | H+ + CTP + 1,2-dioctadecanoyl-sn-glycerol 3-phosphate → Diphosphate + CDP-1,2-dioctadecanoylglycerol | cytoplasm | 2.7.7.41 | XNR_RS05940 | -
cardiolipin synthase II (n-C18:0) | Phosphatidylglycerol (dioctadecanoyl, n-C18:0) + CDP-1,2-dioctadecanoylglycerol → cardiolipin (tetraoctadecanoyl, n-C18:0) + H+ + CMP | cytoplasm | - | XNR_RS27050 | -
Phosphatidylglycerol synthase (n-C18:0) | CDP-1,2-dioctadecanoylglycerol + Glycerol 3-phosphate → Phosphatidylglycerophosphate (dioctadecanoyl, n-C18:0) + H+ + CMP | cytoplasm | 2.7.8.5 | XNR_RS05505 | -
Phosphatidylinositol synthase (n-C18:0) | CDP-1,2-dioctadecanoylglycerol + myo-Inositol → H+ + phosphatidylinositol (dioctadecanoyl, n-C18:0) + CMP | cytoplasm | - | XNR_RS26400 | -
Phosphatidylserine syntase (n-C18:0) | CDP-1,2-dioctadecanoylglycerol + L-Serine → phosphatidylserine (dioctadecanoyl, n-C18:0) + CMP + H+ | cytoplasm | 2.7.8.8 | XNR_RS17560 or XNR_RS02275 | -
Phosphatidylserine decarboxylase (n-C18:0) | H+ + phosphatidylserine (dioctadecanoyl, n-C18:0) → CO2 + phosphatidylethanolamine (dioctadecanoyl, n-C18:0) | cytoplasm | 4.1.1.65 | XNR_RS02270 | -
1-octadec-7-enoyl-sn-glycerol 3-phosphate O-acyltransferase (n-C18:1) | 1-octadec-11-enoyl-sn-glycerol 3-phosphate + cis-octadec-11-enoyl-[acyl-carrier protein] (n-C18:1) → acyl carrier protein + 1,2-dioctadec-11-enoyl-sn-glycerol 3-phosphate | cytoplasm | 2.3.1.51 | SCO0920 or XNR_RS00425 or XNR_RS23565 or XNR_RS26180 or XNR_RS27655 or XNR_RS23565 or XNR_RS26180 or XNR_RS27655 | -
CDP-diacylglycerol synthetase (n-C18:1) | 1,2-dioctadec-11-enoyl-sn-glycerol 3-phosphate + H+ + CTP → CDP-1,2-dioctadec-11-enoylglycerol + Diphosphate | cytoplasm | 2.7.7.41 | XNR_RS05940 | -
cardiolipin synthase II (n-C18:1) | CDP-1,2-dioctadec-11-enoylglycerol + Phosphatidylglycerol (dioctadec-11-enoyl, n-C18:1) → H+ + CMP + cardiolipin (tetraoctadec-11-enoyl, n-C18:1) | cytoplasm | - | XNR_RS27050 | -
Phosphatidylglycerol synthase (n-C18:1) | CDP-1,2-dioctadec-11-enoylglycerol + Glycerol 3-phosphate → Phosphatidylglycerophosphate (dioctadec-11-enoyl, n-C18:1) + H+ + CMP | cytoplasm | 2.7.8.5 | XNR_RS05505 | -
Phosphatidylinositol synthase (n-C18:1) | myo-Inositol + CDP-1,2-dioctadec-11-enoylglycerol → H+ + CMP + phosphatidylinositol (dioctadec-11-enoyl, n-C18:1) | cytoplasm | - | XNR_RS26400 | -
Phosphatidylserine syntase (n-C18:1) | L-Serine + CDP-1,2-dioctadec-11-enoylglycerol → phosphatidylserine (dioctadec-11-enoyl, n-C18:1) + H+ + CMP | cytoplasm | 2.7.8.8 | XNR_RS17560 or XNR_RS02275 | -
Phosphatidylserine decarboxylase (n-C18:1) | phosphatidylserine (dioctadec-11-enoyl, n-C18:1) + H+ → phosphatidylethanolamine (dioctadec-11-enoyl, n-C18:1) + CO2 | cytoplasm | 4.1.1.65 | XNR_RS02270 | -
1-octadecanoyl-sn-glycerol 3-phosphate O-acyltransferase (iso-C18:0) | Isooctadecanoyl-ACP (iso-C18:0ACP) + 1-isooctadecanoyl-sn-glycerol 3-phosphate → acyl carrier protein + 1,2-diisooctadecanoyl-sn-glycerol 3-phosphate | cytoplasm | - | SCO0920 or XNR_RS00425 or XNR_RS23565 or XNR_RS26180 or XNR_RS27655 or XNR_RS23565 or XNR_RS26180 or XNR_RS27655 | -
CDP-diacylglycerol synthetase (iso-C18:0) | CTP + 1,2-diisooctadecanoyl-sn-glycerol 3-phosphate + H+ → CDP-1,2-diisooctadecanoylglycerol + Diphosphate | cytoplasm | - | XNR_RS05940 | -
cardiolipin synthase II (iso-C18:0) | Phosphatidylglycerol (diisooctadecanoyl, iso-C18:0) + CDP-1,2-diisooctadecanoylglycerol → H+ + cardiolipin (isotetraoctadecanoyl, iso-C18:0) + CMP | cytoplasm | - | XNR_RS27050 | -
Phosphatidylglycerol synthase (iso-C18:0) | Glycerol 3-phosphate + CDP-1,2-diisooctadecanoylglycerol → H+ + Phosphatidylglycerophosphate (diisooctadecanoyl, iso-C18:0) + CMP | cytoplasm | - | XNR_RS05505 | -
Phosphatidylinositol synthase (iso-C18:0) | CDP-1,2-diisooctadecanoylglycerol + myo-Inositol → phosphatidylinositol (diisooctadecanoyl, iso-C18:0) + CMP + H+ | cytoplasm | - | XNR_RS26400 | -
Phosphatidylserine syntase (iso-C18:0) | CDP-1,2-diisooctadecanoylglycerol + L-Serine → H+ + CMP + phosphatidylserine (diisooctadecanoyl, iso-C18:0) | cytoplasm | - | XNR_RS17560 or XNR_RS02275 | -
Phosphatidylserine decarboxylase (iso-C18:0) | H+ + phosphatidylserine (diisooctadecanoyl, iso-C18:0) → phosphatidylethanolamine (diisooctadecanoyl, iso-C18:0) + CO2 | cytoplasm | - | XNR_RS02270 | -
acylphosphatase (C12:0) | H2O + Dodecanoly-phosphate (n-C12:0) → 2 H+ + Phosphate + Dodecanoate (n-C12:0) | cytoplasm | - | XNR_RS06110 | -
acylphosphatase (C14:1) | Tetradecanoyl-phosphate (n-C14:1) + H2O → tetradecenoate (n-C14:1) + Phosphate + 2 H+ | cytoplasm | - | XNR_RS06110 | -
acylphosphatase (C17:0) | heptadecanoyl-phosphate (n-C17:0) + H2O → 2 H+ + Phosphate + heptadecanoate (n-C17:0) | cytoplasm | - | XNR_RS06110 | -
acylphosphatase (C18:0) | Octadecanoyl-phosphate (n-C18:0) + H2O → 2 H+ + Phosphate + octadecanoate (n-C18:0) | cytoplasm | - | XNR_RS06110 | -
acylphosphatase (C18:1) | Octadecanoyl-phosphate (n-C18:1) + H2O → 2 H+ + octadecenoate (n-C18:1) + Phosphate | cytoplasm | - | XNR_RS06110 | -
acylphosphatase (iso-C18:0) | Isooctadecanoyl-phosphate (n-C18:0) + H2O → Phosphate + 2 H+ + Isooctadecanoate (n-C18:0) | cytoplasm | - | XNR_RS06110 | -
Glycerophosphodiester phosphodiesterase (Glycerophosphocholine) | H2O + sn-Glycero-3-phosphocholine → H+ + Choline + Glycerol 3-phosphate | cytoplasm | 3.1.4.2, 3.1.4.46 | XNR_RS00445 or XNR_RS14425 | -
Glycerophosphodiester phosphodiesterase (Glycerophosphocholine) | H2O + sn-Glycero-3-phosphocholine → Glycerol 3-phosphate + H+ + Choline | extracellular | - | XNR_RS26185 or XNR_RS24285 | -
Glycerophosphodiester phosphodiesterase (Glycerophosphoethanolamine) | H2O + sn-Glycero-3-phosphoethanolamine → H+ + Ethanolamine + Glycerol 3-phosphate | cytoplasm | 3.1.4.2, 3.1.4.46 | XNR_RS00445 or XNR_RS14425 | -
Glycerophosphodiester phosphodiesterase (Glycerophosphoethanolamine) | H2O + sn-Glycero-3-phosphoethanolamine → Glycerol 3-phosphate + H+ + Ethanolamine | extracellular | - | XNR_RS26185 or XNR_RS24285 | -
Glycerophosphodiester phosphodiesterase (Glycerophosphoserine) | Glycerophosphoserine + H2O → Glycerol 3-phosphate + L-Serine + H+ | cytoplasm | 3.1.4.46 | XNR_RS00445 or XNR_RS14425 | -
Glycerophosphodiester phosphodiesterase (Glycerophosphoserine) | H2O + Glycerophosphoserine → Glycerol 3-phosphate + H+ + L-Serine | extracellular | - | XNR_RS26185 or XNR_RS24285 | -
Glycerophosphodiester phosphodiesterase (Glycerophosphoglycerol) | Glycerophosphoglycerol + H2O → H+ + Glycerol + Glycerol 3-phosphate | cytoplasm | 3.1.4.46 | XNR_RS00445 or XNR_RS14425 | -
Glycerophosphodiester phosphodiesterase (Glycerophosphoglycerol) | Glycerophosphoglycerol + H2O → Glycerol + H+ + Glycerol 3-phosphate | extracellular | - | XNR_RS26185 or XNR_RS24285 | -
Glycerophosphodiester phosphodiesterase (Glycerophosphoinositol) | H2O + sn-Glycero-3-phospho-1-inositol → H+ + myo-Inositol + Glycerol 3-phosphate | cytoplasm | 3.1.4.44 | XNR_RS00445 or XNR_RS14425 | -
Glycerophosphodiester phosphodiesterase (Glycerophosphoinositol) | H2O + sn-Glycero-3-phospho-1-inositol → myo-Inositol + H+ + Glycerol 3-phosphate | extracellular | - | XNR_RS26185 or XNR_RS24285 | -